1781068.0 (lanl/friendlyNets): Riboflavin metabolism
Organism: Microbulbifer flavimaris
9 reactions and 6 genes.
The model file names no subsystems; reactions are grouped by the subsystem or pathway that their identifiers have in BiGG, VMH, KEGG or MetaCyc, so a group may be only a fragment of its pathway.

1. D-ribulose 5-phosphate formate-lyase (L-3,4-dihydroxybutan-2-one 4-phosphate-forming), EC 4.1.99.12
   D-Ribulose5-phosphate => Formate + 3-4-dihydroxy-2-butanone4-phosphate + H+  (cytosol)
   Genes: WP_067082910.1

2. 5-amino-6-(D-ribitylamino)uracil butanedionetransferase, EC 2.5.1.78
   4--1-D-Ribitylamino-5-aminouracil + 3-4-dihydroxy-2-butanone4-phosphate => 6-7-Dimethyl-8--1-D-ribityllumazine + 2 H2O + Phosphate + H+  (cytosol)
   Genes: WP_067082907.1

3. 6,7-Dimethyl-8-(1-D-ribityl)lumazine:6,7-dimethyl-8-(1-D-ribityl)lumazine 2,3-butanediyltransferase, EC 2.5.1.9
   H+ + 2 6-7-Dimethyl-8--1-D-ribityllumazine => Riboflavin + 4--1-D-Ribitylamino-5-aminouracil  (cytosol)
   Genes: WP_067082913.1

4. ATP:riboflavin 5'-phosphotransferase, EC 2.7.1.26
   Riboflavin + ATP => FMN + ADP + H+  (cytosol)
   Genes: WP_067086896.1

5. ATP:FMN adenylyltransferase, EC 2.7.7.2
   ATP + FMN => PPi + FAD  (cytosol)
   Genes: WP_067086896.1

6. GTP 7,8-8,9-dihydrolase (diphosphate-forming), EC 3.5.4.25
   3 H2O + GTP => 2,5-Diamino-6-(5'-phosphoribosylamino)-4-pyrimidineone + PPi + Formate + 3 H+  (cytosol)
   Genes: WP_067082910.1 or WP_082679449.1

7. 2,5-Diamino-6-hydroxy-4-(5-phosphoribosylamino)-pyrimidine 2-aminohydrolase, EC 3.5.4.26
   H2O + H+ + 2,5-Diamino-6-(5'-phosphoribosylamino)-4-pyrimidineone => 5-Amino-6--5-phosphoribosylaminouracil + NH3  (cytosol)
   Genes: WP_067082916.1

8. 5-amino-6-(5-phosphoribitylamino)uracil:NADP+ 1'-oxidoreductase, EC 1.1.1.193
   5-Amino-6--5-phosphoribitylaminouracil + NADP <=> NADPH + H+ + 5-Amino-6--5-phosphoribosylaminouracil  (cytosol)
   Genes: WP_067082916.1

9. 2,5-diamino-6-ribitylamino-4(3H)-pyrimidinone 5'-phosphate deaminase, EC 3.5.4.-
   2,5-diamino-6-ribitylamino-4(3H)-pyrimidinone 5'-phosphate + H2O + H+ => NH3 + 5-Amino-6--5-phosphoribitylaminouracil  (cytosol)
   Genes: WP_067082916.1